Aminosugar metabolism in Bacteroides xylanisolvens SD CC 2a
Subsystem of Bacteroides ovatus SD CC 2a (cgj-tang/MAMBO_MCMC_run), a genome-scale metabolic model of Bacteroides xylanisolvens SD CC 2a. It holds 7 reactions and 11 genes.
The model file names no subsystems; reactions are grouped by the subsystem or pathway that their identifiers have in BiGG, VMH, KEGG or MetaCyc, so a group may be only a fragment of its pathway.

1. N-acetylglucosamine 2-epimerase, EC 5.1.3.8
   N-acetyl-D-glucosamine <-> N-acetyl-D-mannosamine  (cytosol)
   Genes: (0000000.0.peg.2274 [g33] and 0000000.0.peg.2789 [g34] and 0000000.0.peg.4010 [g35]) or 0000000.0.peg.4030 [g36]

2. N-acetylneuraminate synthase, EC 2.5.1.56, 4.1.3.19
   N-acetyl-D-mannosamine + H2O + Phosphoenolpyruvate -> N-acetylneuraminate + phosphate  (cytosol)
   Genes: 0000000.0.peg.224 [g44]

3. CMP sialic acid synthase, EC 2.7.7.43
   N-acetylneuraminate + CTP -> CMP-N-acetyl-beta-neuraminate(2-) + Diphosphate  (cytosol)
   Genes: 0000000.0.peg.225 [g204]

4. UDP-N-acetyl-D-glucosamine 2-epimerase (Hydrolysis), EC 5.1.3.14
   H2O + UDP-N-acetyl-alpha-D-glucosamine(2-) <-> N-acetyl-D-mannosamine + H+ + UDP  (cytosol)
   Genes: 0000000.0.peg.221 [g746] or 0000000.0.peg.4381 [g747]

5. CDPglucose 4,6-hydro-lyase, EC 4.2.1.45
   CDPglucose -> CDP-4-dehydro-6-deoxy-D-glucose + H2O  (cytosol)
   Genes: 0000000.0.peg.774 [g193]

6. beta-1,4-N-acetylmannosaminyltransferase, EC 2.4.1.187
   UDP-N-acetyl-D-mannosamine + Undecaprenyl diphospho N-acetyl-glucosamine <-> N-Acetyl-beta-D-mannosaminyl-1,4-N-acetyl-D- glucosaminyldiphosphoundecaprenol + H+ + UDP  (cytosol)
   Genes: 0000000.0.peg.2529 [g745]

7. UDP-N-acetylglucosamine 1-carboxyvinyltransferase (EC 2.5.1.7)
   Phosphoenolpyruvate + UDP-N-acetyl-alpha-D-glucosamine(2-) <-> phosphate + UDP-N-acetyl-3-O-(1-carboxyvinyl)-D-glucosamine  (cytosol)
   Genes: 0000000.0.peg.4500 [g753]

Genes: 0000000.0.peg.2274, 0000000.0.peg.2789, 0000000.0.peg.4010, 0000000.0.peg.4030, 0000000.0.peg.224, 0000000.0.peg.774, 0000000.0.peg.225, 0000000.0.peg.2529, 0000000.0.peg.221, 0000000.0.peg.4381, 0000000.0.peg.4500